ArabidopsisCoreModel (emilpaulitz/PCM): cysteine synthesis
Organism: Arabidopsis thaliana
4 reactions and 11 genes.

1. Ser O-acetyltransferase (SerAcT_c), EC 2.3.1.30
   Acetyl-Coenzyme A + L-Serine → CoA + O-Acetyl-L-serine  (cytosol)
   Genes: SERAT2;1 or ATSERAT3;1 or SERAT2;2 or SERAT3;2 or SERAT1;1

2. Cys synthase (CysS_c), EC 2.5.1.47
   O-Acetyl-L-serine + Hydrogen sulfide → H+ + L-Cysteine + Acetate  (cytosol)
   Genes: OASA1 or OASA2

3. Ser O-acetyltransferase (SerAcT_m), EC 2.3.1.30
   Acetyl-Coenzyme A + L-Serine → CoA + O-Acetyl-L-serine  (mitochondrion)
   Genes: SERAT2;1 or SERAT2;2

4. Cys synthase (CysS_m), EC 2.5.1.47
   O-Acetyl-L-serine + Hydrogen sulfide → H+ + L-Cysteine + Acetate  (mitochondrion)
   Genes: CYSC1 or CS26 or OASB or CYSD2